Nucleotide Salvage Pathway in Cupriavidus necator H16
Subsystem of iCN1361 (SBRCNottingham/CnecatorGSM), a genome-scale metabolic model of Cupriavidus necator H16. It holds 21 reactions and 35 genes.
The model file names no subsystems; reactions are grouped by the subsystem or pathway that their identifiers have in BiGG, VMH, KEGG or MetaCyc, so a group may be only a fragment of its pathway.

1. ADPREDUCT-RXN (R_ADPREDUCT_RXN), EC 1.17.4.1
   ADP + Red_Thioredoxin => dADP + Ox_Thioredoxin + H2O  (cytosol)
   Genes: nrdJ or nrdB or nrdA

2. ADENODEAMIN-RXN (R_ADENODEAMIN_RXN), EC 3.5.4.4
   adenosine + H+ + H2O <=> ammonium + inosine  (cytosol)
   Genes: h16_A2722 or add or h16_B0048

3. INOPHOSPHOR-RXN (R_INOPHOSPHOR_RXN), EC 2.4.2.1
   inosine + phosphate <=> hypoxanthine + α-D-ribose-1-phosphate  (cytosol)

4. HYPOXANPRIBOSYLTRAN-RXN (R_HYPOXANPRIBOSYLTRAN_RXN), EC 2.4.2.8
   hypoxanthine + 5-phospho-α-D-ribose 1-diphosphate => IMP + diphosphate  (cytosol)
   Genes: hprT

5. RXN-7607 (R_RXN_7607), EC 3.1.3.99
   IMP + H2O => inosine + phosphate  (cytosol)
   Genes: h16_A3563

6. RXN-7682 (R_RXN_7682), EC 1.17.1.4
   hypoxanthine + NAD+ + H2O <=> NADH + H+ + xanthine  (cytosol)
   Genes: (xdhA1 and xdhB1) or (xdhA2 and xdhB2)

7. CYTDEAM-RXN (R_CYTDEAM_RXN), EC 3.5.4.1
   cytosine + H+ + H2O <=> ammonium + uracil  (cytosol)
   Genes: h16_B0048 or h16_B0432 or h16_B0862 or ssnA or h16_A1923 or h16_A2722 or codA

8. URACIL-PRIBOSYLTRANS-RXN (R_URACIL_PRIBOSYLTRANS_RXN), EC 2.4.2.9
   5-phospho-α-D-ribose 1-diphosphate + uracil => diphosphate + UMP  (cytosol)
   Genes: upp1 or upp2 or h16_A2914

9. DCTP-DEAM-RXN (R_DCTP_DEAM_RXN), EC 3.5.4.13
   dCTP + H+ + H2O => ammonium + dUTP  (cytosol)
   Genes: dcd

10. GUANINE-DEAMINASE-RXN (R_GUANINE_DEAMINASE_RXN), EC 3.5.4.3
   guanine + H+ + H2O => ammonium + xanthine  (cytosol)
   Genes: guaD

11. RXN0-5222 (R_RXN0_5222)
   carbamate + 2 H+ <=> ammonium + CO2  (cytosol)
   Genes: none (spontaneous)

12. DGTPTRIPHYDRO-RXN (R_DGTPTRIPHYDRO_RXN), EC 3.1.5.1
   dGTP + H2O => 2'-deoxyguanosine + triphosphate + H+  (cytosol)
   Genes: dgt

13. DEOXYGUANPHOSPHOR-RXN (R_DEOXYGUANPHOSPHOR_RXN), EC 2.4.2.1
   2'-deoxyguanosine + phosphate <=> 2-deoxy-α-D-ribose 1-phosphate + guanine  (cytosol)

14. THYM-PHOSPH-RXN (R_THYM_PHOSPH_RXN), EC 2.4.2.2
   phosphate + thymidine <=> 2-deoxy-α-D-ribose 1-phosphate + thymine  (cytosol)
   Genes: h16_B0558 or deoA

15. RXN0-5462 (R_RXN0_5462), EC 3.6.1.15
   GTP + H2O => GDP + H+ + phosphate  (cytosol)
   Genes: h16_B1063 or h16_A1282 or tufA or tufB or hflX or obg or ffh or h16_B0594 or h16_A0378

16. XMPXAN-RXN (R_XMPXAN_RXN), EC 3.1.3.5
   H2O + XMP => phosphate + xanthosine  (cytosol)
   Genes: h16_A3563

17. XANTHOSINEPHOSPHORY-RXN (R_XANTHOSINEPHOSPHORY_RXN), EC 2.4.2.1
   phosphate + xanthosine => α-D-ribose-1-phosphate + xanthine  (cytosol)

18. GDPREDUCT-RXN (R_GDPREDUCT_RXN), EC 1.17.4.1
   GDP + Red_Thioredoxin => dGDP + Ox_Thioredoxin + H2O  (cytosol)
   Genes: (nrdB and nrdA) or nrdJ

19. RXN-11832 (R_RXN_11832), EC 2.7.4.14
   ATP + CMP <=> ADP + CDP  (cytosol)
   Genes: cmk

20. CDPREDUCT-RXN (R_CDPREDUCT_RXN), EC 1.17.4.1
   CDP + Red_Thioredoxin => dCDP + Ox_Thioredoxin + H2O  (cytosol)
   Genes: (nrdB and nrdA) or nrdJ

21. UDPREDUCT-RXN (R_UDPREDUCT_RXN), EC 1.17.4.1
   Red_Thioredoxin + UDP => dUDP + Ox_Thioredoxin + H2O  (cytosol)
   Genes: (nrdB and nrdA) or nrdJ